One subsystem of 328814.0 (lanl/friendlyNets), a genome-scale metabolic model of Alistipes shahii: 15 reactions and 13 genes.
The model file names no subsystems; reactions are grouped by the subsystem or pathway that their identifiers have in BiGG, VMH, KEGG or MetaCyc, so a group may be only a fragment of its pathway.

1. 5-Amino-2-oxopentanoate:2-oxoglutarate aminotransferase, EC 2.6.1.9
   2-Oxoglutarate + L-histidinol-phosphate <=> imidazole acetol-phosphate + L-Glutamate  (cytosol)
   Genes: WP_149887857.1

2. 5-Formiminotetrahydrofolate:L-glutamate N-formiminotransferase, EC 2.1.2.5
   L-Glutamate + 5-Formiminotetrahydrofolate <=> Tetrahydrofolate + N-Formimino-L-glutamate  (cytosol)
   Genes: WP_149887321.1 or WP_149887321.1

3. 1-(5-phospho-D-ribosyl)-ATP:diphosphate phospho-alpha-D-ribosyl-transferase, EC 2.4.2.17
   ATP + PRPP => Phosphoribosyl-ATP + PPi + H+  (cytosol)
   Genes: WP_149887858.1

4. Phosphoribosyl-ATP pyrophosphohydrolase, EC 3.6.1.31
   H2O + Phosphoribosyl-ATP => PPi + 2 H+ + Phosphoribosyl-AMP  (cytosol)
   Genes: WP_015548084.1

5. 1-(5-phospho-D-ribosyl)-AMP 1,6-hydrolase, EC 3.5.4.19
   Phosphoribosyl-AMP + H2O <=> phosphoribosylformiminoaicar-phosphate  (cytosol)
   Genes: WP_015548084.1

6. N-(5'-Phospho-D-ribosylformimino)-5-amino-1- (5''-phospho-D-ribosyl)-4-imidazolecarboxamide ketol-isomerase, EC 5.3.1.16
   H+ + phosphoribosylformiminoaicar-phosphate <=> phosphoribulosylformimino-AICAR-phosphate  (cytosol)
   Genes: WP_138266205.1

7. Imidazole-glycerol-3-phosphate synthase, EC 2.4.2.-, 4.1.3.-, 4.3.2.10
   L-Glutamine + phosphoribulosylformimino-AICAR-phosphate => D-erythro-imidazol-glycerol-phosphate + AICAR + L-Glutamate + 2 H+  (cytosol)
   Genes: WP_149887854.1 or WP_149887855.1

8. D-erythro-1-(Imidazol-4-yl)glycerol 3-phosphate hydro-lyase, EC 4.2.1.19
   D-erythro-imidazol-glycerol-phosphate => H2O + imidazole acetol-phosphate  (cytosol)
   Genes: WP_149887856.1

9. L-Histidinol-phosphate phosphohydrolase, EC 3.1.3.15
   H2O + L-histidinol-phosphate => L-Histidinol + Phosphate  (cytosol)
   Genes: WP_149887856.1

10. L-Histidinol:NAD+ oxidoreductase, EC 1.1.1.23
   NAD + L-Histidinol <=> L-Histidinal + NADH + H+  (cytosol)
   Genes: WP_015548079.1

11. L-Histidinal:NAD+ oxidoreductase, EC 1.1.1.23
   H2O + NAD + L-Histidinal => NADH + 2 H+ + L-Histidine  (cytosol)
   Genes: WP_015548079.1

12. L-histidine ammonia-lyase (urocanate-forming), EC 4.3.1.3
   L-Histidine => Urocanate + NH3  (cytosol)
   Genes: WP_118406242.1

13. 4,5-Dihydro-4-oxo-5-imidazolepropanoate hydro-lyase, EC 4.2.1.49
   H+ + 4-Imidazolone-5-propanoate <=> H2O + Urocanate  (cytosol)
   Genes: WP_149887320.1

14. 4-imidazolone-5-propanoate amidohydrolase, EC 3.5.2.7
   4-Imidazolone-5-propanoate + H2O + H+ => N-Formimino-L-glutamate  (cytosol)
   Genes: WP_149887319.1

15. Imidazole acetaldehyde:NAD+ oxidoreductase, EC 1.2.1.3
   Imidazole acetaldehyde + H2O + NAD => 4-Imidazoleacetate + NADH + 2 H+  (cytosol)
   Genes: WP_149886840.1

Subsystem: Histidine metabolism